De Novo Triacylglycerol Biosynthesis TG(22:0/13:0/i-19:0) (SMP0036057, PW036959)

Organism: Homo sapiens
Category: Metabolite Pathway / Metabolic

Summary:
A triglyceride (TG, triacylglycerol, TAG, or triacylglyceride) is an ester derived from glycerol and three fatty acids. Triglycerides are the main constituents of body fat in humans and other animals, as well as vegetable fat. They are also present in the blood to enable the bidirectional transference of adipose fat and blood glucose from the liver, and are a major component of human skin oils. (Wikipedia) De novo biosynthesis of triglycerides is also known as the phosphatidic acid pathway, and it is mainly associated with the liver and adipose tissue. All membrane-localized enzymes are coloured dark green in the image. First, dihydroxyacetone phosphate (or glycerone phosphate) from glycolysis is used by the cytosolic enzyme glycerol-3-phosphate dehydrogenase [NAD(+)] to synthesize sn-glycerol 3-phosphate. Second, the mitochondrial outer membrane enzyme glycerol-3-phosphate acyltransferase esterifies an acyl-group to the sn-1 position of sn-glycerol 3-phosphate to form 1-acyl-sn-glycerol 3-phosphate (lysophosphatidic acid or LPA). The next three steps are localized to the endoplasmic reticulum membrane. The enzyme 1-acyl-sn-glycerol-3-phosphate acyltransferase converts LPA into phosphatidic acid (1,2-diacyl-sn-glycerol 3-phosphate) by esterifying an acyl-group to the sn-2 position of the glycerol backbone. Next, magnesium-dependent phosphatidate phosphatase catalyzes the conversion of phosphatidic acid into diacylglycerol. Last, the enzyme diacylglycerol O-acyltransferase synthesizes triacylglycerol from diacylglycerol and a fatty acyl-CoA.

Reactions and transport:
1. NADH + Dihydroxyacetone phosphate + Hydrogen Ion => NAD + Glycerol 3-phosphate; enzyme: Glycerol-3-phosphate dehydrogenase [NAD(+)], cytoplasmic (GPD1)
2. Docosanoyl-CoA + Glycerol 3-phosphate => Coenzyme A + LPA(22:0/0:0); enzyme: Glycerol-3-phosphate acyltransferase 1, mitochondrial (GPAM)
3. Tridecanoyl-CoA + LPA(22:0/0:0) => Coenzyme A + PA(22:0/13:0); enzyme: 1-acyl-sn-glycerol-3-phosphate acyltransferase alpha (AGPAT1)
4. PA(22:0/13:0) + Water => Phosphate + DG(22:0/13:0/0:0); enzyme: Phosphatidate phosphatase LPIN1 (LPIN1)
5. Isononadecanoyl-CoA + DG(22:0/13:0/0:0) => Coenzyme A + TG(22:0/13:0/i-19:0); enzyme: Diacylglycerol O-acyltransferase 1 (DGAT1)

Linked pathways:
Glycolysis via Dihydroxyacetone phosphate

Proteins:
Glycerol-3-phosphate acyltransferase 1, mitochondrial (GPAM, Q9HCL2); Glycerol-3-phosphate dehydrogenase [NAD(+)], cytoplasmic (GPD1, P21695); 1-acyl-sn-glycerol-3-phosphate acyltransferase alpha (AGPAT1, Q99943); Diacylglycerol O-acyltransferase 1 (DGAT1, O75907); Phosphatidate phosphatase LPIN1 (LPIN1, Q14693)

Metabolites:
Coenzyme A; DG(22:0/13:0/0:0); Dihydroxyacetone phosphate; Docosanoyl-CoA; Glycerol 3-phosphate; Hydrogen Ion; Isononadecanoyl-CoA; LPA(22:0/0:0); NAD; NADH; PA(22:0/13:0); Phosphate; TG(22:0/13:0/i-19:0); Tridecanoyl-CoA; Water

References:
PMID 18238778, PMID 21873652, PMID 16214399, PMID 8944226, PMID 24549054, PMID 7772607, PMID 14702039, PMID 17974005